One subsystem of Gut microbiome atlas model msp_0207, a genome-scale metabolic model of [Roseburia] sp. CAG:380 (metagenomic species pangenome msp_0207): 13 reactions.
The model file names no subsystems; reactions are grouped by the subsystem or pathway that their identifiers have in BiGG, VMH, KEGG or MetaCyc, so a group may be only a fragment of its pathway.

1. GTP 7,8-8,9-dihydrolase, EC 3.5.4.16
   H2O + GTP => Formamidopyrimidine nucleoside triphosphate  (cytosol)

2. Formamidopyrimidine nucleoside triphosphate 7,8-8,9-dihydrolase, EC 3.5.4.16
   H2O + Formamidopyrimidine nucleoside triphosphate <=> Formate + H+ + 2,5-Diaminopyrimidine nucleoside triphosphate  (cytosol)

3. GTP 7,8-8,9-dihydrolase, EC 3.5.4.16, 6.-.-.-
   2,5-Diaminopyrimidine nucleoside triphosphate <=> 2,5-Diamino-6-(5'-triphosphoryl-3',4'-trihydroxy-2'-oxopentyl)- amino-4-oxopyrimidine  (cytosol)

4. 2-Amino-4-hydroxy-6-(erythro-1,2,3-trihydroxypropyl), EC 3.5.4.16
   2,5-Diamino-6-(5'-triphosphoryl-3',4'-trihydroxy-2'-oxopentyl)- amino-4-oxopyrimidine => H2O + 7,8-Dihydroneopterin 3'-triphosphate  (cytosol)

5. 2-Amino-4-hydroxy-6-(erythro-1,2,3-trihydroxypropyl), EC 4.2.3.12
   7,8-Dihydroneopterin 3'-triphosphate <=> H+ + Triphosphate + 6-Pyruvoyltetrahydropterin  (cytosol)

6. 2-Amino-4-hydroxy-6-(erythro-1,2,3-trihydroxypropyl), EC 3.1.3.1
   3 H2O + 7,8-Dihydroneopterin 3'-triphosphate => 3 Phosphate + 3 H+ + Dihydroneopterin  (cytosol)

7. 2-Amino-4-hydroxy-6-(D-erythro-1,2,3-trihydroxypropyl)-7,8-, EC 4.1.2.25
   Dihydroneopterin <=> Glycolaldehyde + 6-hydroxymethyl dihydropterin  (cytosol)

8. 2-Amino-4-hydroxy-6-hydroxymethyl-7,8-dihydropteridine:4-, EC 2.5.1.15
   ABEE + 6-hydroxymethyl dihydropterin => H2O + Dihydropteroate  (cytosol)

9. 7,8-dihydropteroate:L-glutamate ligase (ADP-forming), EC 6.3.2.12, 6.3.2.17
   ATP + L-Glutamate + Dihydropteroate => ADP + Phosphate + H+ + Dihydrofolate  (cytosol)

10. ATP:2-amino-4-hydroxy-6-hydroxymethyl-7,8-dihydropteridine, EC 2.7.6.3
   ATP + 6-hydroxymethyl dihydropterin => AMP + 2-Amino-4-hydroxy-6-hydroxymethyl-7-8-dihydropteridinediphosphate  (cytosol)

11. 2-Amino-4-hydroxy-6-hydroxymethyl-7,8-dihydropteridine-, EC 2.5.1.15
   ABEE + 2-Amino-4-hydroxy-6-hydroxymethyl-7-8-dihydropteridinediphosphate => PPi + Dihydropteroate  (cytosol)

12. chorismate:L-glutamine aminotransferase, EC 2.6.1.85
   L-Glutamine + Chorismate => L-Glutamate + ADC  (cytosol)

13. Tetrahydrofolate:L-glutamate gamma-ligase (ADP-forming), EC 6.3.2.17
   ATP + L-Glutamate + Tetrahydrofolate => ADP + Phosphate + H+ + THF-L-glutamate  (cytosol)

Subsystem: Folate biosynthesis